One subsystem of filtered-Reactions.tbl (DriesClose/Validation-PaRMMoSaHN), a genome-scale metabolic model of an organism or community that the file does not name: 19 reactions and 2 genes.

- CoA + 3-Oxoadipyl-CoA → Acetyl-CoA + Succinyl-CoA in the cytosol. Succinyl-CoA:acetyl-CoA C-acyltransferase (EC 2.3.1.9, 2.3.1.16), encoded by HFBJIN_02335 or HFBJIN_18645. KEGG R00829; MetaNetX MNXR94967.
- Acetyl-CoA + Propionyl-CoA ⇌ CoA + 2-Methylacetoacetyl-CoA in the cytosol. acetyl-CoA:propanoyl-CoA 2-C-acetyltransferase (EC 2.3.1.9, 2.3.1.16), encoded by HFBJIN_02335 or HFBJIN_18645. KEGG R00927; MetaNetX MNXR95195.
- Acetyl-CoA + Butyryl-CoA ⇌ CoA + 3-Oxohexanoyl-CoA in the cytosol. butanoyl-CoA:acetyl-CoA C-butanoyltransferase (EC 2.3.1.9, 2.3.1.16), encoded by HFBJIN_02335 or HFBJIN_18645. KEGG R01177; MetaNetX MNXR95196.
- Acetyl-CoA + Octanoyl-CoA ⇌ CoA + 3-Oxodecanoyl-CoA in the cytosol. Octanoyl-CoA:acetyl-CoA C-acyltransferase (EC 2.3.1.9, 2.3.1.16), encoded by HFBJIN_02335 or HFBJIN_18645. KEGG R03778; MetaNetX MNXR95198.
- Acetyl-CoA + Myristoyl-CoA ⇌ CoA + 3-Oxopalmitoyl-CoA in the cytosol. myristoyl-CoA:acetylCoA C-myristoyltransferase (EC 2.3.1.9, 2.3.1.16), encoded by HFBJIN_02335 or HFBJIN_18645. KEGG R03991; MetaNetX MNXR95203.
- Acetyl-CoA + Decanoyl-CoA ⇌ CoA + 3-Oxododecanoyl-CoA in the cytosol. Decanoyl-CoA:acetyl-CoA C-acyltransferase (EC 2.3.1.9, 2.3.1.16), encoded by HFBJIN_02335 or HFBJIN_18645. KEGG R04742; MetaNetX MNXR95200.
- Acetyl-CoA + Hexanoyl-CoA ⇌ CoA + 3-Oxooctanoyl-CoA in the cytosol. Hexanoyl-CoA:acetyl-CoA C-acyltransferase (EC 2.3.1.9, 2.3.1.16), encoded by HFBJIN_02335 or HFBJIN_18645. KEGG R04747; MetaNetX MNXR109092.
- CoA + Benzoyl acetyl-CoA ⇌ H+ + Acetyl-CoA + Benzoyl-CoA in the cytosol. rxn03796 (EC 2.3.1.9, 2.3.1.16), encoded by HFBJIN_02335 or HFBJIN_18645. KEGG R05506; MetaNetX MNXR109642.
- Acetyl-CoA + Acyl-CoA ⇌ CoA + 3-Oxoacyl-CoA in the cytosol. Acyl-CoA:acetyl-CoA C-acyltransferase (EC 2.3.1.9, 2.3.1.16), encoded by HFBJIN_02335 or HFBJIN_18645. KEGG R00391; MetaNetX MNXR100928.
- Acetyl-CoA + Lauroyl-CoA ⇌ CoA + 3-Oxotetradecanoyl-CoA in the cytosol. Lauroyl-CoA:acetyl-CoA C-acyltransferase (EC 2.3.1.9, 2.3.1.16), encoded by HFBJIN_02335 or HFBJIN_18645. KEGG R03858; MetaNetX MNXR95201.
- Acetyl-CoA + OPC6-CoA ⇌ CoA + 3-Oxo-OPC8-CoA in the cytosol. rxn07681 (EC 2.3.1.9, 2.3.1.16), encoded by HFBJIN_02335 or HFBJIN_18645. KEGG R07891; MetaNetX MNXR111474.
- Acetyl-CoA + OPC4-CoA ⇌ CoA + 3-Oxo-OPC6-CoA in the cytosol. rxn07685 (EC 2.3.1.9, 2.3.1.16), encoded by HFBJIN_02335 or HFBJIN_18645. KEGG R07895; MetaNetX MNXR111478.
- Acetyl-CoA + (+)-7-Isojasmonic acid CoA ⇌ CoA + 3-Oxo-OPC4-CoA in the cytosol. rxn07689 (EC 2.3.1.9, 2.3.1.16), encoded by HFBJIN_02335 or HFBJIN_18645. KEGG R07899; MetaNetX MNXR111482.
- Acetyl-CoA + (4Z,7Z,10Z,13Z,16Z,19Z)-Docosahexaenoyl-CoA ⇌ CoA + (6Z,9Z,12Z,15Z,18Z,21Z)-3-Oxotetracosahexa-6,9,12,15,18,21-enoyl-CoA in the cytosol. rxn07727 (EC 2.3.1.9, 2.3.1.16), encoded by HFBJIN_02335 or HFBJIN_18645. KEGG R07937; MetaNetX MNXR111520.
- Acetyl-CoA + (4Z,7Z,10Z,13Z,16Z)-Docosapentaenoyl-CoA ⇌ CoA + (6Z,9Z,12Z,15Z,18Z)-3-Oxotetracosapenta-6,9,12,15,18-enoyl-CoA in the cytosol. rxn07743 (EC 2.3.1.9, 2.3.1.16), encoded by HFBJIN_02335 or HFBJIN_18645. KEGG R07953; MetaNetX MNXR111536.
- CoA + 7-Methyl-3-oxo-6-octenoyl-CoA ⇌ Acetyl-CoA + 5-Methylhex-4-enoyl-CoA in the cytosol. 7-methyl-3-oxo-6-octenoyl-CoA:acetyl-CoA C-acyltransferase (EC 2.3.1.9, 2.3.1.16), encoded by HFBJIN_02335 or HFBJIN_18645. KEGG R08091; MetaNetX MNXR111670.
- CoA + 5-Methyl-3-oxo-4-hexenoyl-CoA ⇌ H+ + Acetyl-CoA + Dimethylacryloyl-CoA in the cytosol. 3-methylcrotonyl-CoA:acetyl-CoA C-acyltransferase (EC 2.3.1.9, 2.3.1.16), encoded by HFBJIN_02335 or HFBJIN_18645. KEGG R08095; MetaNetX MNXR111674.
- CoA + 3alpha,7alpha-Dihydroxy-5beta-24-oxocholestanoyl-CoA → Propionyl-CoA + Chenodeoxyglycocholoyl-CoA in the cytosol. acetyl-CoA C-acyltransferase, putative / 3-ketoacyl-CoA thiolase, putative (EC 2.3.1.9, 2.3.1.16), encoded by HFBJIN_02335 or HFBJIN_18645.
- CoA + 3-Oxostearoyl-CoA → H+ + Acetyl-CoA + Palmitoyl-CoA in the cytosol. 3-ketoacyl-CoA thiolase (EC 2.3.1.9, 2.3.1.16), encoded by HFBJIN_02335 or HFBJIN_18645.

Genes: HFBJIN_02335, HFBJIN_18645

Subsystem: 10-trans-heptadecenoyl-CoA degradation (MFE-dependent, yeast)